# Flagellar assembly - Chlamydia trachomatis G/9768
KEGG pathway ctw02040
Organism: Chlamydia trachomatis G/9768 (Prokaryotes > Bacteria > Chlamydiota > Chlamydia)
Projected from a reference pathway through KEGG orthologs, so not all of it need apply to this organism.
Class: Cellular Processes > Cell motility

[Genes]
- G9768_03805: type III secretion system protein [K02409]
- G9768_03800: hypothetical protein [K02411]
- G9768_03795: type III secretion system ATPase [K02412; EC 7.4.2.8]
- G9768_03545: type III secretion system protein [K02417]
- G9768_00315: type III secretion system protein [K02400]
- G9768_03230: RNA polymerase sigma factor [K03086]
- G9768_03200: RNA polymerase factor sigma-54 [K03092]
- G9768_00320: RNA polymerase sigma factor sigma-28 [K02405]
